One subsystem of 1338 (emmaatlls/git_repository_emma), a genome-scale metabolic model of an organism or community that the file does not name: 100 reactions and 73 genes.
The model file names no subsystems; reactions are grouped by the subsystem or pathway that their identifiers have in BiGG, VMH, KEGG or MetaCyc, so a group may be only a fragment of its pathway.

reaction | equation | compartment | EC | gene rule | PMID
Adenylate kinase | AMP + ATP ⇌ 2 ADP | cytosol | 2.7.4.3 | JHFHOD_02881 | -
Adentylate kinase (GTP) | AMP + GTP ⇌ ADP + GDP | cytosol | 2.7.4.10, 2.7.4.4 | JHFHOD_02732 or JHFHOD_02881 | -
Adenylate cyclase | ATP → CAMP + Diphosphate | cytosol | 4.6.1.1 | JHFHOD_04318 | -
3',5'-cyclic-nucleotide phosphodiesterase | CAMP + H2O → AMP + H+ | cytosol | 3.1.4.17, 3.1.4.53 | JHFHOD_02484 | -
ADPribose diphosphatase | ADPribose + H2O → AMP + 2 H+ + Alpha-D-Ribose 5-phosphate | cytosol | 3.6.1.13 | JHFHOD_00458 or JHFHOD_04009 | -
AMP nucleosidase | AMP + H2O → Adenine + Alpha-D-Ribose 5-phosphate | cytosol | 3.2.2.4 | JHFHOD_02219 | -
Adenine deaminase | Adenine + H2O + H+ → Hypoxanthine + Ammonium | cytosol | 3.5.4.2 | JHFHOD_02562 | -
Hypoxanthine dehydrogenase | H2O + Hypoxanthine + NAD+ → H+ + NADH + Xanthine | cytosol | 1.17.1.4 | JHFHOD_00760 or JHFHOD_01667 or JHFHOD_01669 or JHFHOD_01671 or (JHFHOD_00759 and JHFHOD_00760) | -
Purine-nucleoside phosphorylase (Xanthosine) | Phosphate + Xanthosine ⇌ Alpha-D-Ribose 1-phosphate + Xanthine | cytosol | 2.4.2.-, 2.4.2.1 | JHFHOD_04370 | -
Purine-nucleoside phosphorylase (Adenosine) | Adenosine + Phosphate ⇌ Adenine + Alpha-D-Ribose 1-phosphate | cytosol | 2.4.2.1 | JHFHOD_04370 | -
Purine-nucleoside phosphorylase (Deoxyadenosine) | Deoxyadenosine + Phosphate ⇌ 2-Deoxy-D-ribose 1-phosphate + Adenine | cytosol | 2.4.2.1 | JHFHOD_04370 | -
Deoxyuridine phosphorylase | Deoxyuridine + Phosphate ⇌ 2-Deoxy-D-ribose 1-phosphate + Uracil | cytosol | 2.4.2.1, 2.4.2.2, 2.4.2.3, 2.4.2.4 | JHFHOD_04370 | -
Purine-nucleoside phosphorylase (Deoxyguanosine) | Deoxyguanosine + Phosphate ⇌ 2-Deoxy-D-ribose 1-phosphate + Guanine | cytosol | 2.4.2.1, 2.4.2.4 | JHFHOD_04370 | -
Purine-nucleoside phosphorylase (Deoxyinosine) | Deoxyinosine + Phosphate ⇌ 2-Deoxy-D-ribose 1-phosphate + Hypoxanthine | cytosol | 2.4.2.1, 2.4.2.4 | JHFHOD_04370 | -
Hypoxanthine phosphoribosyltransferase (Hypoxanthine) | Hypoxanthine + 5-Phospho-alpha-D-ribose 1-diphosphate → IMP + Diphosphate | cytosol | 2.4.2.8 | JHFHOD_04053 | -
5'-nucleotidase (IMP) | H2O + IMP → Inosine + Phosphate | cytosol | 3.1.3.5, 3.1.3.99 | JHFHOD_03921 | -
Purine-nucleoside phosphorylase (Inosine) | Inosine + Phosphate ⇌ Hypoxanthine + Alpha-D-Ribose 1-phosphate | cytosol | 2.4.2.1, 2.4.2.15 | JHFHOD_04370 | -
Purine-nucleoside phosphorylase (Guanosine) | Guanosine + Phosphate ⇌ Guanine + Alpha-D-Ribose 1-phosphate | cytosol | 2.4.2.1, 2.4.2.15 | JHFHOD_04370 | -
Guanine deaminase | Guanine + H2O + H+ → Ammonium + Xanthine | cytosol | 3.5.4.3 | JHFHOD_05829 or JHFHOD_05844 | -
Xanthine dehydrogenase | H2O + NAD+ + Xanthine → H+ + NADH + Urate | cytosol | 1.17.1.4 | JHFHOD_00760 or JHFHOD_01667 or JHFHOD_01669 or JHFHOD_01671 or (JHFHOD_00759 and JHFHOD_00760) | -
Xanthine phosphoribosyltransferase | 5-Phospho-alpha-D-ribose 1-diphosphate + Xanthine → Diphosphate + Xanthosine 5'-phosphate | cytosol | 2.4.2.22, 2.4.2.8 | JHFHOD_04053 | -
5'-nucleotidase (XMP) | H2O + Xanthosine 5'-phosphate → Phosphate + Xanthosine | cytosol | 3.1.3.5 | JHFHOD_03921 | -
Guanine phosphoribosyltransferase | Guanine + 5-Phospho-alpha-D-ribose 1-diphosphate → GMP + Diphosphate | cytosol | 2.4.2.22, 2.4.2.7, 2.4.2.8 | JHFHOD_04053 | -
Guanylate kinase (GMP:ATP) | ATP + GMP ⇌ ADP + GDP | cytosol | 2.7.4.8 | JHFHOD_02732 | -
5'-nucleotidase (GMP) | GMP + H2O → Guanosine + Phosphate | cytosol | 3.1.3.5 | JHFHOD_02417 or JHFHOD_03921 | -
Pyrimidine-nucleoside phosphorylase (uracil) | Phosphate + Uridine ⇌ Alpha-D-Ribose 1-phosphate + Uracil | cytosol | 2.4.2.2, 2.4.2.3 | JHFHOD_05388 | -
Uracil phosphoribosyltransferase | 5-Phospho-alpha-D-ribose 1-diphosphate + Uracil → Diphosphate + UMP | cytosol | 2.4.2.9 | JHFHOD_00551 or JHFHOD_00913 or JHFHOD_02565 | -
5'-nucleotidase (UMP) | H2O + UMP → Phosphate + Uridine | cytosol | 3.1.3.5 | JHFHOD_02417 or JHFHOD_02628 or JHFHOD_03038 or JHFHOD_03921 | -
UMP kinase | ATP + UMP ⇌ ADP + UDP | cytosol | 2.7.4.14, 2.7.4.22, 2.7.4.4 | JHFHOD_02838 or JHFHOD_04343 | -
Ap4A synthetase | 2 ATP + H+ → P1,P4-Bis(5'-adenosyl) tetraphosphate + Diphosphate | cytosol | 2.7.7 | JHFHOD_03171 | -
Ap4A hydrolase | P1,P4-Bis(5'-adenosyl) tetraphosphate + H2O → 2 ADP + 2 H+ | cytosol | 3.6.1.41 | - | -
ATP amine hydrolysis (spontaneous) | ATP + H2O + H+ → ITP + Ammonium | cytosol | 3.5.4.17, 3.5.4.18 | none (spontaneous) | -
Adentylate kinase (ITP) | AMP + ITP ⇌ ADP + IDP | cytosol | - | JHFHOD_02881 | -
Nucleoside-triphosphatase (ITP) | H2O + ITP → H+ + IDP + Phosphate | cytosol | 3.6.1.5 | JHFHOD_03240 | -
Nucleoside triphosphate pyrophosphorylase (itp) | H2O + ITP → H+ + IMP + Diphosphate | cytosol | 3.6.1.-, 3.6.1.8, 3.6.1.9 | JHFHOD_04673 | -
Cytosine deaminase | Cytosine + H2O + H+ → Ammonium + Uracil | cytosol | 3.5.4.1 | JHFHOD_02685 | -
Cytidylate kinase (CMP) | ATP + CMP ⇌ ADP + CDP | cytosol | 2.7.4.14, 2.7.4.25 | JHFHOD_04343 | -
Nucleoside-diphosphate kinase (ATP:CDP) | ATP + CDP ⇌ ADP + CTP | cytosol | 2.7.4.6 | JHFHOD_00530 | -
Nucleoside-triphosphatase (CTP) | CTP + H2O → CDP + H+ + Phosphate | cytosol | 3.6.1.15, 3.6.1.5 | JHFHOD_02144 or JHFHOD_03240 | -
Pyruvate kinase(4) | CDP + H+ + Phosphoenolpyruvate → CTP + Pyruvate | cytosol | 2.7.1.40 | JHFHOD_01516 | -
Nucleoside triphosphate pyrophosphorylase (ctp) | CTP + H2O → CMP + H+ + Diphosphate | cytosol | 3.6.1.65, 3.6.1.8, 3.6.1.9 | JHFHOD_04673 or JHFHOD_05383 | -
Ribonucleoside triphosphate reductase  CTP | CTP + Reduced thioredoxin → DCTP + H2O + Oxidized thioredoxin | cytosol | 1.17.4.2 | JHFHOD_03941 or JHFHOD_04106 | -
DCTP deaminase | DCTP + H2O + H+ → DUTP + Ammonium | cytosol | 3.5.4.13 | JHFHOD_01374 or JHFHOD_04706 | -
DUTP diphosphatase | DUTP + H2O → DUMP + H+ + Diphosphate | cytosol | 3.6.1.-, 3.6.1.23, 3.6.1.9 | JHFHOD_02575 | -
5'-nucleotidase (dUMP) | DUMP + H2O → Deoxyuridine + Phosphate | cytosol | 3.1.3.5, 3.1.3.89 | JHFHOD_02628 or JHFHOD_02804 or JHFHOD_03038 or JHFHOD_03921 | -
Deoxyuridine kinase (ATP:Deoxyuridine) | ATP + Deoxyuridine → ADP + DUMP + H+ | cytosol | 2.7.1.145, 2.7.1.21 | JHFHOD_02227 | -
Thymidylate synthase | DUMP + 5,10-Methylenetetrahydrofolate → 7,8-Dihydrofolate + DTMP | cytosol | 2.1.1.45 | JHFHOD_01572 | -
DTMP kinase | ATP + DTMP ⇌ ADP + DTDP | cytosol | 2.7.4.12, 2.7.4.13, 2.7.4.9 | JHFHOD_03058 | -
Nucleoside-diphosphate kinase (ATP:dTDP) | ATP + DTDP ⇌ ADP + DTTP | cytosol | 2.7.4.6 | JHFHOD_00530 | -
Nucleoside triphosphate pyrophosphorylase (dttp) | DTTP + H2O → DTMP + H+ + Diphosphate | cytosol | 3.6.1.19, 3.6.1.9 | JHFHOD_01706 or JHFHOD_01800 or JHFHOD_04673 | -
5'-nucleotidase (dTMP) | DTMP + H2O → Phosphate + Thymidine | cytosol | 3.1.3.35, 3.1.3.5, 3.1.3.89 | JHFHOD_02628 or JHFHOD_02804 or JHFHOD_03038 or JHFHOD_03921 | -
Thymidine kinase (ATP:thymidine) | ATP + Thymidine → ADP + DTMP + H+ | cytosol | 2.7.1.145, 2.7.1.21 | JHFHOD_02227 | -
Nucleoside-diphosphate kinase (ATP:dUDP) | ATP + DUDP ⇌ ADP + DUTP | cytosol | 2.7.4.6 | JHFHOD_00530 | -
Nucleoside-diphosphate kinase (ATP:dCDP) | ATP + DCDP ⇌ ADP + DCTP | cytosol | 2.7.4.6 | JHFHOD_00530 | -
Nucleoside triphosphate pyrophosphorylase (dctp) | DCTP + H2O → DCMP + H+ + Diphosphate | cytosol | 3.6.1.12, 3.6.1.65, 3.6.1.9 | JHFHOD_01706 or JHFHOD_04673 or JHFHOD_05383 | -
Cytidylate kinase (dCMP) | ATP + DCMP ⇌ ADP + DCDP | cytosol | 2.7.4.13, 2.7.4.14, 2.7.4.25 | JHFHOD_04343 | -
5'-nucleotidase (dCMP) | DCMP + H2O → Deoxycytidine + Phosphate | cytosol | 3.1.3.5, 3.1.3.89 | JHFHOD_03921 | -
Deoxycytidine deaminase | Deoxycytidine + H2O + H+ → Deoxyuridine + Ammonium | cytosol | 3.5.4.5 | JHFHOD_01551 | -
Ribonucleoside-diphosphate reductase (CDP) | CDP + Reduced thioredoxin → DCDP + H2O + Oxidized thioredoxin | cytosol | 1.17.4.1 | JHFHOD_00180 or JHFHOD_01787 or JHFHOD_01921 or JHFHOD_03363 or JHFHOD_04645 or JHFHOD_05340 or (JHFHOD_01786 and JHFHOD_01787) or (JHFHOD_01786 and JHFHOD_01787 and JHFHOD_03941) or (JHFHOD_01786 and JHFHOD_01787 and JHFHOD_04106) | -
Ribonucleoside-diphosphate reductase (CDP) (glutaredoxin) | CDP + Glutaredoxin (reduced) → DCDP + Glutaredoxin (oxidized) + H2O | cytosol | - | JHFHOD_01786 and JHFHOD_01787 | -
Diguanylate cyclase | 2 GTP → Cyclic diguanosine monophosphate + 2 Diphosphate | cytosol | - | JHFHOD_00602 or JHFHOD_00628 or JHFHOD_00671 or JHFHOD_01328 or JHFHOD_01555 or JHFHOD_02508 or JHFHOD_05122 or JHFHOD_05975 | -
GTP amine hydrolysis (spontaneous) | GTP + H2O + H+ → Ammonium + XTP | cytosol | - | none (spontaneous) | -
Guanylate cyclase | GTP → 3',5'-Cyclic GMP + Diphosphate | cytosol | 4.6.1.1, 4.6.1.2 | JHFHOD_00927 | -
3',5'-cyclic-nucleotide phosphodiesterase | 3',5'-Cyclic GMP + H2O → GMP + H+ | cytosol | 3.1.4.17, 3.1.4.35 | JHFHOD_02484 | -
Linear diguanylate phosphodiesterase | 5-Phosphoguanylyl(3->5)guanosine + H2O → 2 GMP + H+ | cytosol | - | - | -
Nucleoside-diphosphate kinase (ATP:GDP) | ATP + GDP ⇌ ADP + GTP | cytosol | 2.7.4.6 | JHFHOD_00530 | -
Nucleoside-diphosphate kinase (ATP:UDP) | ATP + UDP ⇌ ADP + UTP | cytosol | 2.7.4.6 | JHFHOD_00530 | -
Nucleoside triphosphate pyrophosphorylase (utp) | H2O + UTP → H+ + Diphosphate + UMP | cytosol | 3.6.1.8, 3.6.1.9 | JHFHOD_01800 or JHFHOD_04673 | -
Ribonucleoside triphosphate reductase  UTP | Reduced thioredoxin + UTP → DUTP + H2O + Oxidized thioredoxin | cytosol | 1.17.4.2 | JHFHOD_03941 or JHFHOD_04106 | -
Nicotinate-nucleotide adenylyltransferase | ATP + H+ + Nicotinate D-ribonucleotide ⇌ Deamino-NAD+ + Diphosphate | cytosol | 2.7.7.1, 2.7.7.18 | JHFHOD_02925 | -
5'-nucleotidase (CMP) | CMP + H2O → Cytidine + Phosphate | cytosol | 3.1.3.5, 3.1.3.91 | JHFHOD_02417 or JHFHOD_03921 | -
Cytidine deaminase | Cytidine + H2O + H+ → Ammonium + Uridine | cytosol | 3.5.4.5 | JHFHOD_01551 | -
5'-nucleotidase (AMP) | AMP + H2O → Adenosine + Phosphate | cytosol | 3.1.3.5 | JHFHOD_02417 or JHFHOD_03921 | -
Adenosine deaminase | Adenosine + H2O + H+ → Inosine + Ammonium | cytosol | 3.5.4.4 | JHFHOD_02685 | -
Adenosine kinase | Adenosine + ATP → ADP + AMP + H+ | cytosol | 2.7.1.20, 2.7.1.74 | JHFHOD_02881 or JHFHOD_03129 or JHFHOD_04076 | -
Nucleoside-triphosphatase (GTP) | GTP + H2O → GDP + H+ + Phosphate | cytosol | 3.6.1.15, 3.6.1.5, 3.6.5.1, 3.6.5.2, 3.6.5.3, 3.6.5.4, 3.6.5.5, 3.6.5.6 | JHFHOD_00326 or JHFHOD_02138 or JHFHOD_03051 or JHFHOD_03091 or JHFHOD_03163 or JHFHOD_03240 or (JHFHOD_00779 and JHFHOD_02048 and JHFHOD_02138 and JHFHOD_02144) | -
Nucleoside triphosphate pyrophosphorylase (gtp) | GTP + H2O → GMP + H+ + Diphosphate | cytosol | 3.6.1.-, 3.6.1.8, 3.6.1.9 | JHFHOD_04673 or JHFHOD_05383 | -
Nucleoside triphosphate pyrophosphorylase (atp) | ATP + H2O → AMP + H+ + Diphosphate | cytosol | 3.6.1.8, 3.6.1.9 | JHFHOD_04673 | -
Pyruvate kinase(2) | H+ + Phosphoenolpyruvate + UDP → Pyruvate + UTP | cytosol | 2.7.1.40 | JHFHOD_01516 | -
Pyruvate kinase(3) | GDP + H+ + Phosphoenolpyruvate → GTP + Pyruvate | cytosol | 2.7.1.40 | JHFHOD_01516 | -
Ribonucleoside-diphosphate reductase (ADP) | ADP + Reduced thioredoxin → DADP + H2O + Oxidized thioredoxin | cytosol | 1.17.4.1 | JHFHOD_00180 or JHFHOD_01787 or JHFHOD_01921 or JHFHOD_03363 or JHFHOD_04645 or JHFHOD_05340 or (JHFHOD_01786 and JHFHOD_01787) or (JHFHOD_01786 and JHFHOD_01787 and JHFHOD_03941) or (JHFHOD_01786 and JHFHOD_01787 and JHFHOD_04106) | -
Deoxyadenylate kinase | ATP + DAMP ⇌ ADP + DADP | cytosol | 2.7.4.11, 2.7.4.13, 2.7.4.3 | JHFHOD_02881 | -
Nucleoside-diphosphate kinase (ATP:dADP) | ATP + DADP ⇌ ADP + DATP | cytosol | 2.7.4.6 | JHFHOD_00530 | -
DATP amine hydrolysis (spontaneous) | DATP + H2O + H+ → DITP(4-) + Ammonium | cytosol | - | none (spontaneous) | -
Nucleoside triphosphate pyrophosphorylase (ditp) | DITP(4-) + H2O → DIMP C10H12N4O7P + H+ + Diphosphate | cytosol | 3.6.1.-, 3.6.1.66 | JHFHOD_04673 | -
5'-nucleotidase (dIMP) | DIMP C10H12N4O7P + H2O → Deoxyinosine + Phosphate | cytosol | - | JHFHOD_02804 | -
Nucleoside triphosphate pyrophosphorylase (datp) | DATP + H2O → DAMP + H+ + Diphosphate | cytosol | 3.6.1.19, 3.6.1.9 | JHFHOD_01706 or JHFHOD_04673 | -
5'-nucleotidase (dAMP) | DAMP + H2O → Deoxyadenosine + Phosphate | cytosol | 3.1.3.5, 3.1.3.89 | JHFHOD_03921 | -
Deoxyadenosine deaminase | Deoxyadenosine + H2O + H+ → Deoxyinosine + Ammonium | cytosol | 3.5.4.4 | JHFHOD_02685 | -
Ribonucleoside-diphosphate reductase (ADP) (glutaredoxin) | ADP + Glutaredoxin (reduced) → DADP + Glutaredoxin (oxidized) + H2O | cytosol | - | JHFHOD_01786 and JHFHOD_01787 | -
Ribonucleoside-diphosphate reductase (GDP) | GDP + Reduced thioredoxin → DGDP + H2O + Oxidized thioredoxin | cytosol | 1.17.4.1 | JHFHOD_00180 or JHFHOD_01787 or JHFHOD_01921 or JHFHOD_03363 or JHFHOD_04645 or JHFHOD_05340 or (JHFHOD_01786 and JHFHOD_01787) or (JHFHOD_01786 and JHFHOD_01787 and JHFHOD_03941) or (JHFHOD_01786 and JHFHOD_01787 and JHFHOD_04106) | -
Deoxyguanylate kinase (dGMP:ATP) | ATP + DGMP ⇌ ADP + DGDP | cytosol | 2.7.4.12, 2.7.4.13, 2.7.4.8 | JHFHOD_02732 | -
Nucleoside-diphosphate kinase (ATP:dGDP) | ATP + DGDP ⇌ ADP + DGTP | cytosol | 2.7.4.6 | JHFHOD_00530 | -
Nucleoside triphosphate pyrophosphorylase (dgtp) | DGTP + H2O → DGMP + H+ + Diphosphate | cytosol | 3.6.1.-, 3.6.1.19, 3.6.1.9 | JHFHOD_04673 or JHFHOD_05383 | -
5'-nucleotidase (dGMP) | DGMP + H2O → Deoxyguanosine + Phosphate | cytosol | 3.1.3.5, 3.1.3.89 | JHFHOD_02804 or JHFHOD_03921 | -
Ribonucleoside-diphosphate reductase (GDP) (glutaredoxin) | GDP + Glutaredoxin (reduced) → DGDP + Glutaredoxin (oxidized) + H2O | cytosol | - | JHFHOD_01786 and JHFHOD_01787 | -
Ribonucleoside-diphosphate reductase (UDP) | Reduced thioredoxin + UDP → DUDP + H2O + Oxidized thioredoxin | cytosol | 1.17.4.1 | JHFHOD_00180 or JHFHOD_01921 or JHFHOD_03363 or JHFHOD_04645 or JHFHOD_05340 or (JHFHOD_01786 and JHFHOD_01787) or (JHFHOD_01786 and JHFHOD_01787 and JHFHOD_03941) or (JHFHOD_01786 and JHFHOD_01787 and JHFHOD_04106) | -
Ribonucleoside-diphosphate reductase (UDP) (glutaredoxin) | Glutaredoxin (reduced) + UDP → DUDP + Glutaredoxin (oxidized) + H2O | cytosol | - | JHFHOD_01786 and JHFHOD_01787 | -
Ribonucleoside triphosphate reductase  ATP | ATP + Reduced thioredoxin → DATP + H2O + Oxidized thioredoxin | cytosol | 1.17.4.2 | JHFHOD_03941 or JHFHOD_04106 | -
Ribonucleoside triphosphate reductase  GTP | GTP + Reduced thioredoxin → DGTP + H2O + Oxidized thioredoxin | cytosol | 1.17.4.2 | JHFHOD_03941 or JHFHOD_04106 | -

Subsystem: Nucleotide Salvage Pathway